One subsystem of LPlantarum (Anna-cell/mimeco), a genome-scale metabolic model of an organism or community that the file does not name: 4 reactions and 2 genes.

- Isopentenyldiphosphate <=> DMAPP in the cytosol. Isopentenyl-diphosphate delta3-delta2-isomerase (EC 5.3.3.2), encoded by WP_013355515.1. KEGG R01123; MetaNetX MNXR100796.
- Isopentenyldiphosphate + DMAPP <=> PPi + H+ + Geranyldiphosphate in the cytosol. Dimethylallyl-diphosphate:isopentenyl-diphosphate (EC 2.5.1.1), encoded by WP_003644314.1. KEGG R01658; MetaNetX MNXR97512.
- Isopentenyldiphosphate + Geranyldiphosphate => PPi + H+ + Farnesyldiphosphate in the cytosol. Geranyl-diphosphate:isopentenyl-diphosphate geranyltrans-transferase (EC 2.5.1.10), encoded by WP_003644314.1. KEGG R02003; MetaNetX MNXR99634.
- Isopentenyl phosphate <=> DMAP in the cytosol. Isopentenyl phosphate isomerase (EC 5.3.3.2), encoded by WP_013355515.1.

Subsystem: bisabolene biosynthesis (engineered)